One subsystem of Prevotella_sp._TF2-5_[PrespTF25_FD]-draft (thh32/MiMiC2), a genome-scale metabolic model of Prevotella sp.: 4 reactions and 2 genes.

1. D-Glycerate:NAD+ 2-oxidoreductase, EC 1.1.1.29
   NAD + Glycerate <-> H+ + NADH + Hydroxypyruvate  (cytosol)
   KEGG R01388; MetaNetX MNXR100325

2. 2-Phospho-D-glycerate 2,3-phosphomutase, EC 5.4.2.12
   2-Phospho-D-glycerate <-> 3-Phosphoglycerate  (cytosol)
   Genes: scaffold00009_119500_118370
   KEGG R01518; MetaNetX MNXR102547

3. 5,10-Methylenetetrahydrofolate:glycine hydroxymethyltransferase, EC 2.1.2.1
   H2O + Glycine + 5-10-Methylenetetrahydrofolate <-> L-Serine + Tetrahydrofolate  (cytosol)
   Genes: scaffold00002_335974_334802
   KEGG R00945; MetaNetX MNXR100142

4. 5,10-methylenetetrahydromethanopterin:glycine hydroxymethyltransferase, EC 2.1.2.1
   L-Serine + H4MPT -> H2O + Glycine + 5,10-Methylenetetrahydromethanopterin  (cytosol)
   Genes: scaffold00002_335974_334802

Subsystem: formaldehyde assimilation I (serine pathway)